One subsystem of Path2Models BMID000000140630, a genome-scale metabolic model of Streptococcus pyogenes MGAS15252: 3 reactions and 4 genes.
The model assigns no subsystems; reactions are grouped by the KEGG pathway of their KEGG reaction, so a group may be only a fragment of its pathway. Arrows are two-way because the pipeline did not curate directions.

reaction | equation | compartment | EC | gene rule | PMID
D-alanine:D-alanine ligase (ADP-forming) | H(+) + D-alanyl-D-alanine + ADP + phosphate <=> 2 D-alanine zwitterion + ATP | intracellular | 6.3.2.4 | MGAS15252_1097 | -
alanine racemase | D-alanine zwitterion <=> L-alanine zwitterion | intracellular | 5.1.1.1 | MGAS15252_1378 | -
D-Alanine:poly(ribitol phosphate) ligase (AMP-forming) | H(+) + diphosphate(3-) + AMP + O-D-alanyl-poly(ribitol phosphate) <=> D-alanine zwitterion + poly(ribitol phosphate) + ATP | intracellular | 6.1.1.13 | MGAS15252_1009 or MGAS15252_1011 | -

Genes: MGAS15252_1097, MGAS15252_1378, MGAS15252_1009, MGAS15252_1011

Subsystem: D-Alanine metabolism